Cardiolipin Biosynthesis CL(14:1(11Z)/15:1(9Z)/15:1(11Z)/18:1(9Z)) (PW009885)

Organism: Saccharomyces cerevisiae S288C
Source: YMDB

Proteins:
Probable 1-acyl-sn-glycerol-3-phosphate acyltransferase (SLC1, YDL052C, P33333); Glycerol-3-phosphate O-acyltransferase 1 (GPT1, YBL011W, P32784); Glycerol-3-phosphate O-acyltransferase 2 (GPT2, YKR067W, P36148); Lysophospholipid acyltransferase (ALE1, YOR175C, Q08548); CDP-diacylglycerol--glycerol-3-phosphate 3-phosphatidyltransferase (PGS1, YCL004W, P25578); Phosphatidate cytidylyltransferase (CDS1, YBR029C, P38221); Cardiolipin synthase (CRD1, YDL142C, Q07560); Lipase 5 (TGL5, YOR081C, Q12043); Lipase 4 (TGL4, YKR089C, P36165); Phosphatidylglycerophosphatase GEP4, mitochondrial (GEP4, YHR100C, P38812); Taz1p (N1NWI7); Cld1p (N1P9W4); Mitochondrial distribution and morphology protein 35 (MDM35, YKL053C-A, O60200); Mitochondrial distribution and morphology protein 10 (MDM10, YAL010C, P18409); Maintenance of mitochondrial morphology protein 1 (MMM1, YLL006W, P41800); Mitochondrial distribution and morphology protein 34 (MDM34, YGL219C, P53083); Phosphatidate cytidylyltransferase, mitochondrial (TAM41, YGR046W, P53230); Protein UPS1, mitochondrial (UPS1, YLR193C, Q05776); Lysophosphatidic acid:oleoyl-CoA acyltransferase 1 (LOA1, YPR139C, Q06508); Mitochondrial distribution and morphology protein 12 (MDM12, YOL009C, Q92328)

Metabolites:
Coenzyme A; Glycerol 3-phosphate; Pyrophosphate; LPA(16:0/0:0); Cytidine triphosphate; Palmityl-CoA; Dihydroxyacetone phosphate; Cytidine monophosphate; NADPH; NADP; hexadec-2-enoyl-CoA; palmitoyl-CoA; hydron; water; phosphate; PA(16:0/16:1(9Z)); CL(14:1(11Z)/15:1(9Z)/15:1(11Z)/18:1(9Z)); 1-MLCL(0:0/16:0/16:0/16:0); 2-MLCL(16:0/16:0/16:0/0:0); CDP-DG(14:1(11Z)/15:1(9Z)); CDP-DG(15:1(11Z)/18:1(9Z)); PA(14:1(11Z)/15:1(9Z)); PGP(16:0/16:0); PG(16:0/16:0); Glycerone phosphate

Reactions of these enzymes among the pathway's metabolites:
1. PA(14:1(11Z)/15:1(9Z)) + Hydrogen Ion + Cytidine triphosphate => Pyrophosphate + CDP-DG(14:1(11Z)/15:1(9Z)); enzyme: Phosphatidate cytidylyltransferase (CDS1), Phosphatidate cytidylyltransferase, mitochondrial (TAM41)
2. CDP-DG(14:1(11Z)/15:1(9Z)) + Glycerol 3-phosphate => PGP(16:0/16:0) + Hydrogen Ion + Cytidine monophosphate; enzyme: CDP-diacylglycerol--glycerol-3-phosphate 3-phosphatidyltransferase (PGS1)
3. PGP(16:0/16:0) + water => phosphate + PG(16:0/16:0); enzyme: Phosphatidylglycerophosphatase GEP4, mitochondrial (GEP4)
4. PG(16:0/16:0) + CDP-DG(15:1(11Z)/18:1(9Z)) => Cytidine monophosphate + Hydrogen Ion + CL(14:1(11Z)/15:1(9Z)/15:1(11Z)/18:1(9Z)); enzyme: Cardiolipin synthase (CRD1)
5. CL(14:1(11Z)/15:1(9Z)/15:1(11Z)/18:1(9Z)) => 1-MLCL(0:0/16:0/16:0/16:0); enzyme: Cld1p (N1P9W4)
6. 2-MLCL(16:0/16:0/16:0/0:0) => CL(14:1(11Z)/15:1(9Z)/15:1(11Z)/18:1(9Z)); enzyme: Taz1p (N1NWI7)